A KEGG organism pathway
Organism: Campylobacter upsaliensis (Prokaryotes > Bacteria > Campylobacterota > Campylobacter) (part 1 of 5)
Derived from the reference map by orthology, which does not show that the pathway is active here.

[Reaction sequence 1]
Step 1: Acetyl-[acyl-carrier protein] + Malonyl-[acyl-carrier protein] <=> Acetoacetyl-[acp]. Acetyl-[acyl-carrier protein] + Malonyl-[acyl-carrier protein] <=> Acetoacetyl-[acp] + CO2 + Acyl-carrier protein (R04355, EC 2.3.1.179). Catalysed by 3-oxoacyl-[acyl-carrier-protein] synthase II: fabF (CUP3940_0968).
Step 2: Acetoacetyl-[acp] <=> (3R)-3-Hydroxybutanoyl-[acyl-carrier protein]. (3R)-3-Hydroxybutanoyl-[acyl-carrier protein] + NADP+ <=> Acetoacetyl-[acp] + NADPH + H+ (R04533, EC 1.1.1.100). Catalysed by 3-oxoacyl-[acyl-carrier protein] reductase: ptmA (CUP3940_0189), fabG (CUP3940_1020).
Step 3: (3R)-3-Hydroxybutanoyl-[acyl-carrier protein] <=> But-2-enoyl-[acyl-carrier protein]. (3R)-3-Hydroxybutanoyl-[acyl-carrier protein] <=> But-2-enoyl-[acyl-carrier protein] + H2O (R04428, EC 4.2.1.59). Catalysed by 3-hydroxyacyl-[acyl-carrier-protein] dehydratase: fabZ (CUP3940_0215).
Step 4: But-2-enoyl-[acyl-carrier protein] <=> Butyryl-[acp]. Butyryl-[acp] + NAD+ <=> But-2-enoyl-[acyl-carrier protein] + NADH + H+ (R04429, EC 1.3.1.9). Catalysed by enoyl-[acyl-carrier protein] reductase I: fabI (CUP3940_1520). Alternatively: Butyryl-[acp] + NADP+ <=> But-2-enoyl-[acyl-carrier protein] + NADPH + H+ (R04430, EC 1.3.1.10). Catalysed by enoyl-[acyl-carrier protein] reductase I: fabI.
Step 5: Butyryl-[acp] + Malonyl-[acyl-carrier protein] <=> 3-Oxohexanoyl-[acp]. Butyryl-[acp] + Malonyl-[acyl-carrier protein] <=> 3-Oxohexanoyl-[acp] + CO2 + Acyl-carrier protein (R04952, EC 2.3.1.179). Catalysed by 3-oxoacyl-[acyl-carrier-protein] synthase II: fabF.
Step 6: 3-Oxohexanoyl-[acp] <=> (3R)-3-Hydroxyhexanoyl-[acyl-carrier protein]. (3R)-3-Hydroxyhexanoyl-[acyl-carrier protein] + NADP+ <=> 3-Oxohexanoyl-[acp] + NADPH + H+ (R04953, EC 1.1.1.100). Catalysed by 3-oxoacyl-[acyl-carrier protein] reductase: ptmA, fabG.
Step 7: (3R)-3-Hydroxyhexanoyl-[acyl-carrier protein] <=> trans-Hex-2-enoyl-[acp]. (3R)-3-Hydroxyhexanoyl-[acyl-carrier protein] <=> trans-Hex-2-enoyl-[acp] + H2O (R04954, EC 4.2.1.59). Catalysed by 3-hydroxyacyl-[acyl-carrier-protein] dehydratase: fabZ.
Step 8: trans-Hex-2-enoyl-[acp] <=> Hexanoyl-[acp]. Hexanoyl-[acp] + NAD+ <=> trans-Hex-2-enoyl-[acp] + NADH + H+ (R04955, EC 1.3.1.9). Catalysed by enoyl-[acyl-carrier protein] reductase I: fabI. Alternatively: Hexanoyl-[acp] + NADP+ <=> trans-Hex-2-enoyl-[acp] + NADPH + H+ (R04956, EC 1.3.1.10). Catalysed by enoyl-[acyl-carrier protein] reductase I: fabI.
Step 9: Hexanoyl-[acp] + Malonyl-[acyl-carrier protein] <=> 3-Oxooctanoyl-[acp]. Hexanoyl-[acp] + Malonyl-[acyl-carrier protein] <=> 3-Oxooctanoyl-[acp] + CO2 + Acyl-carrier protein (R04957, EC 2.3.1.179). Catalysed by 3-oxoacyl-[acyl-carrier-protein] synthase II: fabF.
Step 10: 3-Oxooctanoyl-[acp] <=> (3R)-3-Hydroxyoctanoyl-[acyl-carrier protein]. (3R)-3-Hydroxyoctanoyl-[acyl-carrier protein] + NADP+ <=> 3-Oxooctanoyl-[acp] + NADPH + H+ (R04536, EC 1.1.1.100). Catalysed by 3-oxoacyl-[acyl-carrier protein] reductase: ptmA, fabG.
Step 11: (3R)-3-Hydroxyoctanoyl-[acyl-carrier protein] <=> trans-Oct-2-enoyl-[acp]. (3R)-3-Hydroxyoctanoyl-[acyl-carrier protein] <=> trans-Oct-2-enoyl-[acp] + H2O (R04537, EC 4.2.1.59). Catalysed by 3-hydroxyacyl-[acyl-carrier-protein] dehydratase: fabZ.
Step 12: trans-Oct-2-enoyl-[acp] <=> Octanoyl-[acp]. Octanoyl-[acp] + NAD+ <=> trans-Oct-2-enoyl-[acp] + NADH + H+ (R04958, EC 1.3.1.9). Catalysed by enoyl-[acyl-carrier protein] reductase I: fabI. Alternatively: Octanoyl-[acp] + NADP+ <=> trans-Oct-2-enoyl-[acp] + NADPH + H+ (R04959, EC 1.3.1.10). Catalysed by enoyl-[acyl-carrier protein] reductase I: fabI.
Step 13: Octanoyl-[acp] + Malonyl-[acyl-carrier protein] <=> 3-Oxodecanoyl-[acp]. Octanoyl-[acp] + Malonyl-[acyl-carrier protein] <=> 3-Oxodecanoyl-[acp] + CO2 + Acyl-carrier protein (R04960, EC 2.3.1.179). Catalysed by 3-oxoacyl-[acyl-carrier-protein] synthase II: fabF.
Step 14: 3-Oxodecanoyl-[acp] <=> (3R)-3-Hydroxydecanoyl-[acyl-carrier protein]. (3R)-3-Hydroxydecanoyl-[acyl-carrier protein] + NADP+ <=> 3-Oxodecanoyl-[acp] + NADPH (R04534, EC 1.1.1.100). Catalysed by 3-oxoacyl-[acyl-carrier protein] reductase: ptmA, fabG.
Step 15: (3R)-3-Hydroxydecanoyl-[acyl-carrier protein] <=> trans-Dec-2-enoyl-[acp]. (3R)-3-Hydroxydecanoyl-[acyl-carrier protein] <=> trans-Dec-2-enoyl-[acp] + H2O (R04535, EC 4.2.1.59). Catalysed by 3-hydroxyacyl-[acyl-carrier-protein] dehydratase: fabZ.
Step 16: trans-Dec-2-enoyl-[acp] <=> Decanoyl-[acp]. Decanoyl-[acp] + NAD+ <=> trans-Dec-2-enoyl-[acp] + NADH + H+ (R04961, EC 1.3.1.9). Catalysed by enoyl-[acyl-carrier protein] reductase I: fabI. Alternatively: Decanoyl-[acp] + NADP+ <=> trans-Dec-2-enoyl-[acp] + NADPH + H+ (R04962, EC 1.3.1.10). Catalysed by enoyl-[acyl-carrier protein] reductase I: fabI.
Step 17: Decanoyl-[acp] + Malonyl-[acyl-carrier protein] <=> 3-Oxododecanoyl-[acp]. Decanoyl-[acp] + Malonyl-[acyl-carrier protein] <=> 3-Oxododecanoyl-[acp] + CO2 + Acyl-carrier protein (R04963, EC 2.3.1.179). Catalysed by 3-oxoacyl-[acyl-carrier-protein] synthase II: fabF.
Step 18: 3-Oxododecanoyl-[acp] <=> (3R)-3-Hydroxydodecanoyl-[acyl-carrier protein]. (3R)-3-Hydroxydodecanoyl-[acyl-carrier protein] + NADP+ <=> 3-Oxododecanoyl-[acp] + NADPH + H+ (R04964, EC 1.1.1.100). Catalysed by 3-oxoacyl-[acyl-carrier protein] reductase: ptmA, fabG.
Step 19: (3R)-3-Hydroxydodecanoyl-[acyl-carrier protein] <=> trans-Dodec-2-enoyl-[acp]. (3R)-3-Hydroxydodecanoyl-[acyl-carrier protein] <=> trans-Dodec-2-enoyl-[acp] + H2O (R04965, EC 4.2.1.59). Catalysed by 3-hydroxyacyl-[acyl-carrier-protein] dehydratase: fabZ.
Step 20: trans-Dodec-2-enoyl-[acp] <=> Dodecanoyl-[acyl-carrier protein]. Dodecanoyl-[acyl-carrier protein] + NAD+ <=> trans-Dodec-2-enoyl-[acp] + NADH + H+ (R04724, EC 1.3.1.9). Catalysed by enoyl-[acyl-carrier protein] reductase I: fabI. Alternatively: Dodecanoyl-[acyl-carrier protein] + NADP+ <=> trans-Dodec-2-enoyl-[acp] + NADPH + H+ (R04725, EC 1.3.1.10). Catalysed by enoyl-[acyl-carrier protein] reductase I: fabI.
Step 21: Dodecanoyl-[acyl-carrier protein] + Malonyl-[acyl-carrier protein] <=> 3-Oxotetradecanoyl-[acp]. Dodecanoyl-[acyl-carrier protein] + Malonyl-[acyl-carrier protein] <=> 3-Oxotetradecanoyl-[acp] + CO2 + Acyl-carrier protein (R04726, EC 2.3.1.179). Catalysed by 3-oxoacyl-[acyl-carrier-protein] synthase II: fabF.
Step 22: 3-Oxotetradecanoyl-[acp] <=> (3R)-3-Hydroxytetradecanoyl-[acyl-carrier protein]. (3R)-3-Hydroxytetradecanoyl-[acyl-carrier protein] + NADP+ <=> 3-Oxotetradecanoyl-[acp] + NADPH + H+ (R04566, EC 1.1.1.100). Catalysed by 3-oxoacyl-[acyl-carrier protein] reductase: ptmA, fabG.
Step 23: (3R)-3-Hydroxytetradecanoyl-[acyl-carrier protein] <=> trans-Tetradec-2-enoyl-[acp]. (3R)-3-Hydroxytetradecanoyl-[acyl-carrier protein] <=> trans-Tetradec-2-enoyl-[acp] + H2O (R04568, EC 4.2.1.59). Catalysed by 3-hydroxyacyl-[acyl-carrier-protein] dehydratase: fabZ.
Step 24: trans-Tetradec-2-enoyl-[acp] <=> Tetradecanoyl-[acp]. Tetradecanoyl-[acp] + NAD+ <=> trans-Tetradec-2-enoyl-[acp] + NADH + H+ (R04966, EC 1.3.1.9). Catalysed by enoyl-[acyl-carrier protein] reductase I: fabI. Alternatively: Tetradecanoyl-[acp] + NADP+ <=> trans-Tetradec-2-enoyl-[acp] + NADPH + H+ (R04967, EC 1.3.1.10). Catalysed by enoyl-[acyl-carrier protein] reductase I: fabI.
Step 25: Tetradecanoyl-[acp] + Malonyl-[acyl-carrier protein] <=> 3-Oxohexadecanoyl-[acp]. Tetradecanoyl-[acp] + Malonyl-[acyl-carrier protein] <=> 3-Oxohexadecanoyl-[acp] + CO2 + Acyl-carrier protein (R04968, EC 2.3.1.179). Catalysed by 3-oxoacyl-[acyl-carrier-protein] synthase II: fabF.
Step 26: 3-Oxohexadecanoyl-[acp] <=> (3R)-3-Hydroxypalmitoyl-[acyl-carrier protein]. (3R)-3-Hydroxypalmitoyl-[acyl-carrier protein] + NADP+ <=> 3-Oxohexadecanoyl-[acp] + NADPH + H+ (R04543, EC 1.1.1.100). Catalysed by 3-oxoacyl-[acyl-carrier protein] reductase: ptmA, fabG.
Step 27: (3R)-3-Hydroxypalmitoyl-[acyl-carrier protein] <=> trans-Hexadec-2-enoyl-[acp]. (3R)-3-Hydroxypalmitoyl-[acyl-carrier protein] <=> trans-Hexadec-2-enoyl-[acp] + H2O (R04544, EC 4.2.1.59). Catalysed by 3-hydroxyacyl-[acyl-carrier-protein] dehydratase: fabZ.
Step 28: trans-Hexadec-2-enoyl-[acp] <=> Hexadecanoyl-[acp]. Hexadecanoyl-[acp] + NAD+ <=> trans-Hexadec-2-enoyl-[acp] + NADH + H+ (R04969, EC 1.3.1.9). Catalysed by enoyl-[acyl-carrier protein] reductase I: fabI. Alternatively: Hexadecanoyl-[acp] + NADP+ <=> trans-Hexadec-2-enoyl-[acp] + NADPH + H+ (R04970, EC 1.3.1.10). Catalysed by enoyl-[acyl-carrier protein] reductase I: fabI.

[Reaction sequence 2]
Step 1: 5-Phospho-alpha-D-ribose 1-diphosphate <=> 1-(5-Phospho-D-ribosyl)-ATP. 1-(5-Phospho-D-ribosyl)-ATP + Diphosphate <=> ATP + 5-Phospho-alpha-D-ribose 1-diphosphate (R01071, EC 2.4.2.17). Catalysed by ATP phosphoribosyltransferase: hisG(L) (CUP3940_1367).
Step 2: 1-(5-Phospho-D-ribosyl)-ATP <=> Phosphoribosyl-AMP. 1-(5-Phospho-D-ribosyl)-ATP + H2O <=> Phosphoribosyl-AMP + Diphosphate (R04035, EC 3.6.1.31). Catalysed by phosphoribosyl-AMP cyclohydrolase / phosphoribosyl-ATP pyrophosphohydrolase: hisIE (CUP3940_1357).
Step 3: Phosphoribosyl-AMP <=> 5-(5-Phospho-D-ribosylaminoformimino)-1-(5-phosphoribosyl)-imidazole-4-carboxamide. Phosphoribosyl-AMP + H2O <=> 5-(5-Phospho-D-ribosylaminoformimino)-1-(5-phosphoribosyl)-imidazole-4-carboxamide (R04037, EC 3.5.4.19). Catalysed by phosphoribosyl-AMP cyclohydrolase / phosphoribosyl-ATP pyrophosphohydrolase: hisIE.
Step 4: 5-(5-Phospho-D-ribosylaminoformimino)-1-(5-phosphoribosyl)-imidazole-4-carboxamide <=> N-(5'-Phospho-D-1'-ribulosylformimino)-5-amino-1-(5''-phospho-D-ribosyl)-4-imidazolecarboxamide (R04640, EC 5.3.1.16). Catalysed by phosphoribosylformimino-5-aminoimidazole carboxamide ribotide isomerase: hisA (CUP3940_1361).
Step 5: N-(5'-Phospho-D-1'-ribulosylformimino)-5-amino-1-(5''-phospho-D-ribosyl)-4-imidazolecarboxamide <=> D-erythro-1-(Imidazol-4-yl)glycerol 3-phosphate. N-(5'-Phospho-D-1'-ribulosylformimino)-5-amino-1-(5''-phospho-D-ribosyl)-4-imidazolecarboxamide + L-Glutamine <=> D-erythro-1-(Imidazol-4-yl)glycerol 3-phosphate + 1-(5'-Phosphoribosyl)-5-amino-4-imidazolecarboxamide + L-Glutamate (R04558, EC 4.3.2.10). Catalysed by imidazole glycerol-phosphate synthase subunit HisF: hisF (CUP3940_1359); imidazole glycerol-phosphate synthase subunit HisH: hisH (CUP3940_1362).
Step 6: D-erythro-1-(Imidazol-4-yl)glycerol 3-phosphate <=> 3-(Imidazol-4-yl)-2-oxopropyl phosphate. D-erythro-1-(Imidazol-4-yl)glycerol 3-phosphate <=> 3-(Imidazol-4-yl)-2-oxopropyl phosphate + H2O (R03457, EC 4.2.1.19). Catalysed by imidazoleglycerol-phosphate dehydratase / histidinol-phosphatase: hisBJ (CUP3940_1365).
Step 7: 3-(Imidazol-4-yl)-2-oxopropyl phosphate <=> L-Histidinol phosphate. L-Histidinol phosphate + 2-Oxoglutarate <=> 3-(Imidazol-4-yl)-2-oxopropyl phosphate + L-Glutamate (R03243, EC 2.6.1.9). Catalysed by histidinol-phosphate aminotransferase: hisC (CUP3940_1099).
Step 8: L-Histidinol phosphate <=> L-Histidinol. L-Histidinol phosphate + H2O <=> L-Histidinol + Orthophosphate (R03013, EC 3.1.3.15). Catalysed by imidazoleglycerol-phosphate dehydratase / histidinol-phosphatase: hisBJ.
Step 9: L-Histidinol <=> L-Histidinal. L-Histidinol + NAD+ <=> L-Histidinal + NADH + H+ (R03012, EC 1.1.1.23). Catalysed by histidinol dehydrogenase: hisD (CUP3940_1366).
Step 10: L-Histidinal <=> L-Histidine. L-Histidinal + H2O + NAD+ <=> L-Histidine + NADH + H+ (R01163, EC 1.1.1.23). Catalysed by histidinol dehydrogenase: hisD.

[Reaction sequence 3]
Step 1: L-Aspartate <=> 4-Phospho-L-aspartate. ATP + L-Aspartate <=> ADP + 4-Phospho-L-aspartate (R00480, EC 2.7.2.4). Catalysed by aspartate kinase: lysC (CUP3940_0580).
Step 2: 4-Phospho-L-aspartate <=> L-Aspartate 4-semialdehyde. L-Aspartate 4-semialdehyde + Orthophosphate + NADP+ <=> 4-Phospho-L-aspartate + NADPH + H+ (R02291, EC 1.2.1.11). Catalysed by aspartate-semialdehyde dehydrogenase: asd (CUP3940_0476).
Step 3: L-Aspartate 4-semialdehyde <=> (2S,4S)-4-Hydroxy-2,3,4,5-tetrahydrodipicolinate. L-Aspartate 4-semialdehyde + Pyruvate <=> (2S,4S)-4-Hydroxy-2,3,4,5-tetrahydrodipicolinate + H2O (R10147, EC 4.3.3.7). Catalysed by 4-hydroxy-tetrahydrodipicolinate synthase: dapA (CUP3940_1163).
Step 4: (2S,4S)-4-Hydroxy-2,3,4,5-tetrahydrodipicolinate <=> 2,3,4,5-Tetrahydrodipicolinate. 2,3,4,5-Tetrahydrodipicolinate + NAD+ + H2O <=> (2S,4S)-4-Hydroxy-2,3,4,5-tetrahydrodipicolinate + NADH + H+ (R04198, EC 1.17.1.8). Catalysed by 4-hydroxy-tetrahydrodipicolinate reductase: dapB (CUP3940_1421). Alternatively: 2,3,4,5-Tetrahydrodipicolinate + NADP+ + H2O <=> (2S,4S)-4-Hydroxy-2,3,4,5-tetrahydrodipicolinate + NADPH + H+ (R04199, EC 1.17.1.8). Catalysed by 4-hydroxy-tetrahydrodipicolinate reductase: dapB.
Step 5: 2,3,4,5-Tetrahydrodipicolinate <=> N-Succinyl-2-L-amino-6-oxoheptanedioate. Succinyl-CoA + 2,3,4,5-Tetrahydrodipicolinate + H2O <=> CoA + N-Succinyl-2-L-amino-6-oxoheptanedioate (R04365, EC 2.3.1.117). Catalysed by 2,3,4,5-tetrahydropyridine-2,6-dicarboxylate N-succinyltransferase: dapD (CUP3940_0162).
Step 6: N-Succinyl-2-L-amino-6-oxoheptanedioate <=> N-Succinyl-LL-2,6-diaminoheptanedioate. N-Succinyl-LL-2,6-diaminoheptanedioate + 2-Oxoglutarate <=> N-Succinyl-2-L-amino-6-oxoheptanedioate + L-Glutamate (R04475, EC 2.6.1.17). Catalysed by acetylornithine/N-succinyldiaminopimelate aminotransferase: argD (CUP3940_1621).
Step 7: N-Succinyl-LL-2,6-diaminoheptanedioate <=> LL-2,6-Diaminoheptanedioate. N-Succinyl-LL-2,6-diaminoheptanedioate + H2O <=> Succinate + LL-2,6-Diaminoheptanedioate (R02734, EC 3.5.1.18). Catalysed by succinyl-diaminopimelate desuccinylase: dapE (CUP3940_0609).
Step 8: LL-2,6-Diaminoheptanedioate <=> meso-2,6-Diaminoheptanedioate (R02735, EC 5.1.1.7). Catalysed by diaminopimelate epimerase: dapF (CUP3940_0199).
Step 9: meso-2,6-Diaminoheptanedioate <=> L-Lysine. meso-2,6-Diaminoheptanedioate <=> L-Lysine + CO2 (R00451, EC 4.1.1.20). Catalysed by diaminopimelate decarboxylase: lysA (CUP3940_0538).

[Reaction sequence 4]
Step 1: L-Glutamate <=> L-Glutamyl-tRNA(Glu). tRNA(Glu) + L-Glutamate + ATP <=> L-Glutamyl-tRNA(Glu) + Diphosphate + AMP (R05578, EC 6.1.1.17, 6.1.1.24). Catalysed by glutamyl-tRNA synthetase: gltX2 (CUP3940_0253); nondiscriminating glutamyl-tRNA synthetase: gltX1 (CUP3940_0785).
Step 2: L-Glutamyl-tRNA(Glu) <=> (S)-4-Amino-5-oxopentanoate. L-Glutamyl-tRNA(Glu) + NADPH + H+ <=> (S)-4-Amino-5-oxopentanoate + tRNA(Glu) + NADP+ (R04109, EC 1.2.1.70). Catalysed by glutamyl-tRNA reductase: hemA (CUP3940_0463).
Step 3: (S)-4-Amino-5-oxopentanoate <=> 5-Aminolevulinate. 5-Aminolevulinate <=> (S)-4-Amino-5-oxopentanoate (R02272, EC 5.4.3.8). Catalysed by glutamate-1-semialdehyde 2,1-aminomutase: hemL (CUP3940_1132).
Step 4: 5-Aminolevulinate <=> Porphobilinogen. 2 5-Aminolevulinate <=> Porphobilinogen + 2 H2O (R00036, EC 4.2.1.24). Catalysed by porphobilinogen synthase: hemB (CUP3940_0293).
Step 5: Porphobilinogen <=> Hydroxymethylbilane. 4 Porphobilinogen + H2O <=> Hydroxymethylbilane + 4 Ammonia (R00084, EC 2.5.1.61). Catalysed by hydroxymethylbilane synthase: hemC (CUP3940_0454).
Step 6: Hydroxymethylbilane <=> Uroporphyrinogen III. Hydroxymethylbilane <=> Uroporphyrinogen III + H2O (R03165, EC 4.2.1.75). Catalysed by uroporphyrinogen-III synthase: hemD (CUP3940_0555).
Step 7: Uroporphyrinogen III <=> Coproporphyrinogen III. Uroporphyrinogen III <=> Coproporphyrinogen III + 4 CO2 (R03197, EC 4.1.1.37). Catalysed by uroporphyrinogen decarboxylase: hemE (CUP3940_0553).
Step 8: Coproporphyrinogen III <=> Protoporphyrinogen IX. Coproporphyrinogen III + 2 S-Adenosyl-L-methionine <=> Protoporphyrinogen IX + 2 CO2 + 2 L-Methionine + 2 5'-Deoxyadenosine (R06895, EC 1.3.98.3). Catalysed by oxygen-independent coproporphyrinogen III oxidase: hemN1 (CUP3940_0290).
Step 9: Protoporphyrinogen IX <=> Protoporphyrin. Protoporphyrinogen IX + 3 Acceptor <=> Protoporphyrin + 3 Reduced acceptor (R12605, EC 1.3.99.-). Catalysed by protoporphyrinogen IX oxidase: CUP3940_0924.
Step 10: Protoporphyrin <=> Heme. Protoporphyrin + Fe2+ <=> Heme + 2 H+ (R00310, EC 4.98.1.1). Catalysed by protoporphyrin/coproporphyrin ferrochelatase: CUP3940_0366.

[Reaction sequence 5]
Step 1: Malonyl-[acyl-carrier protein] <=> Malonyl-[acp] methyl ester. S-Adenosyl-L-methionine + Malonyl-[acyl-carrier protein] <=> S-Adenosyl-L-homocysteine + Malonyl-[acp] methyl ester (R09543, EC 2.1.1.197). Catalysed by malonyl-CoA O-methyltransferase: bioC (CUP3940_0695).
Step 2: Malonyl-[acp] methyl ester <=> 3-Ketoglutaryl-[acp] methyl ester. Malonyl-[acp] methyl ester + Malonyl-[acyl-carrier protein] <=> 3-Ketoglutaryl-[acp] methyl ester + CO2 + Acyl-carrier protein (R10115, EC 2.3.1.179). Catalysed by 3-oxoacyl-[acyl-carrier-protein] synthase II: fabF.
Step 3: 3-Ketoglutaryl-[acp] methyl ester <=> 3-Hydroxyglutaryl-[acp] methyl ester. 3-Ketoglutaryl-[acp] methyl ester + NADPH + H+ <=> 3-Hydroxyglutaryl-[acp] methyl ester + NADP+ (R10116, EC 1.1.1.100). Catalysed by 3-oxoacyl-[acyl-carrier protein] reductase: ptmA, fabG.
Step 4: 3-Hydroxyglutaryl-[acp] methyl ester <=> Enoylglutaryl-[acp] methyl ester. 3-Hydroxyglutaryl-[acp] methyl ester <=> Enoylglutaryl-[acp] methyl ester + H2O (R10117, EC 4.2.1.59). Catalysed by 3-hydroxyacyl-[acyl-carrier-protein] dehydratase: fabZ.
Step 5: Enoylglutaryl-[acp] methyl ester <=> Glutaryl-[acp] methyl ester. Enoylglutaryl-[acp] methyl ester + NADPH + H+ <=> Glutaryl-[acp] methyl ester + NADP+ (R10118, EC 1.3.1.10). Catalysed by enoyl-[acyl-carrier protein] reductase I: fabI.
Step 6: Glutaryl-[acp] methyl ester <=> 3-Ketopimeloyl-[acp] methyl ester. Glutaryl-[acp] methyl ester + Malonyl-[acyl-carrier protein] <=> 3-Ketopimeloyl-[acp] methyl ester + CO2 + Acyl-carrier protein (R10119, EC 2.3.1.179). Catalysed by 3-oxoacyl-[acyl-carrier-protein] synthase II: fabF.
Step 7: 3-Ketopimeloyl-[acp] methyl ester <=> 3-Hydroxypimeloyl-[acp] methyl ester. 3-Ketopimeloyl-[acp] methyl ester + NADPH + H+ <=> 3-Hydroxypimeloyl-[acp] methyl ester + NADP+ (R10120, EC 1.1.1.100). Catalysed by 3-oxoacyl-[acyl-carrier protein] reductase: ptmA, fabG.
Step 8: 3-Hydroxypimeloyl-[acp] methyl ester <=> Enoylpimeloyl-[acp] methyl ester. 3-Hydroxypimeloyl-[acp] methyl ester <=> Enoylpimeloyl-[acp] methyl ester + H2O (R10121, EC 4.2.1.59). Catalysed by 3-hydroxyacyl-[acyl-carrier-protein] dehydratase: fabZ.
Step 9: Enoylpimeloyl-[acp] methyl ester <=> Pimeloyl-[acyl-carrier protein] methyl ester. Enoylpimeloyl-[acp] methyl ester + NADPH + H+ <=> Pimeloyl-[acyl-carrier protein] methyl ester + NADP+ (R10122, EC 1.3.1.10). Catalysed by enoyl-[acyl-carrier protein] reductase I: fabI.
Step 10: Pimeloyl-[acyl-carrier protein] methyl ester <=> Pimeloyl-[acyl-carrier protein]. Pimeloyl-[acyl-carrier protein] methyl ester + H2O <=> Pimeloyl-[acyl-carrier protein] + Methanol (R09725, EC 3.1.1.85). Catalysed by pimeloyl-[acyl-carrier protein] methyl ester esterase: CUP3940_0694.

[Reaction sequence 6]
Step 1: ADP <=> dADP. dADP + Thioredoxin disulfide + H2O <=> Thioredoxin + ADP (R02017, EC 1.17.4.1). Catalysed by ribonucleoside-diphosphate reductase alpha chain: nrdA (CUP3940_1614); ribonucleoside-diphosphate reductase beta chain: nrdB (CUP3940_0147).
Step 2: dADP <=> dATP. ATP + dADP <=> ADP + dATP (R01137, EC 2.7.4.6). Catalysed by nucleoside-diphosphate kinase: ndk (CUP3940_1085).
Step 3: New starting compound: GDP <=> dGDP. dGDP + Thioredoxin disulfide + H2O <=> GDP + Thioredoxin (R02019, EC 1.17.4.1). Catalysed by ribonucleoside-diphosphate reductase alpha chain: nrdA; ribonucleoside-diphosphate reductase beta chain: nrdB.
Step 4: dGDP <=> dGTP. ATP + dGDP <=> ADP + dGTP (R01857, EC 2.7.4.6). Catalysed by nucleoside-diphosphate kinase: ndk.
Step 5: New starting compound: CDP <=> dCDP. dCDP + Thioredoxin disulfide + H2O <=> Thioredoxin + CDP (R02024, EC 1.17.4.1). Catalysed by ribonucleoside-diphosphate reductase alpha chain: nrdA; ribonucleoside-diphosphate reductase beta chain: nrdB.
Step 6: dCDP <=> dCTP. ATP + dCDP <=> ADP + dCTP (R02326, EC 2.7.4.6). Catalysed by nucleoside-diphosphate kinase: ndk.
Step 7: New starting compound: UDP <=> dUDP. dUDP + Thioredoxin disulfide + H2O <=> Thioredoxin + UDP (R02018, EC 1.17.4.1). Catalysed by ribonucleoside-diphosphate reductase alpha chain: nrdA; ribonucleoside-diphosphate reductase beta chain: nrdB.
Step 8: dUDP <=> dUTP. ATP + dUDP <=> ADP + dUTP (R02331, EC 2.7.4.6). Catalysed by nucleoside-diphosphate kinase: ndk.

[Reaction sequence 7]
Step 1: Oxaloacetate <=> Phosphoenolpyruvate. ATP + Oxaloacetate <=> ADP + Phosphoenolpyruvate + CO2 (R00341, EC 4.1.1.49). Catalysed by phosphoenolpyruvate carboxykinase (ATP): pckA (CUP3940_0519).
Step 2: Phosphoenolpyruvate <=> 2-Phospho-D-glycerate. 2-Phospho-D-glycerate <=> Phosphoenolpyruvate + H2O (R00658, EC 4.2.1.11). Catalysed by enolase 1/2/3: eno (CUP3940_1555).
Step 3: 2-Phospho-D-glycerate <=> 3-Phospho-D-glycerate (R01518, EC 5.4.2.12). Catalysed by 2,3-bisphosphoglycerate-independent phosphoglycerate mutase: pgm (CUP3940_1021).
Step 4: 3-Phospho-D-glycerate <=> 3-Phospho-D-glyceroyl phosphate. ATP + 3-Phospho-D-glycerate <=> ADP + 3-Phospho-D-glyceroyl phosphate (R01512, EC 2.7.2.3). Catalysed by phosphoglycerate kinase: pgk (CUP3940_1518).
Step 5: 3-Phospho-D-glyceroyl phosphate <=> D-Glyceraldehyde 3-phosphate. D-Glyceraldehyde 3-phosphate + Orthophosphate + NAD+ <=> 3-Phospho-D-glyceroyl phosphate + NADH + H+ (R01061, EC 1.2.1.12). Catalysed by glyceraldehyde 3-phosphate dehydrogenase (phosphorylating): gapA (CUP3940_1517).
Step 6: D-Glyceraldehyde 3-phosphate <=> Glycerone phosphate (R01015, EC 5.3.1.1). Catalysed by triosephosphate isomerase (TIM): tpiA (CUP3940_1519).
Step 7: Glycerone phosphate + D-Glyceraldehyde 3-phosphate <=> D-Fructose 1,6-bisphosphate. D-Fructose 1,6-bisphosphate <=> Glycerone phosphate + D-Glyceraldehyde 3-phosphate (R01068, EC 4.1.2.13). Catalysed by fructose-bisphosphate aldolase, class II: fbaA (CUP3940_0263).
Step 8: D-Fructose 1,6-bisphosphate <=> D-Fructose 6-phosphate. D-Fructose 1,6-bisphosphate + H2O <=> D-Fructose 6-phosphate + Orthophosphate (R00762, EC 3.1.3.11). Catalysed by fructose-1,6-bisphosphatase I: fbp (CUP3940_0781).

[Reaction sequence 8]
Step 1: GTP <=> Formamidopyrimidine nucleoside triphosphate. GTP + H2O <=> Formamidopyrimidine nucleoside triphosphate (R00428, EC 3.5.4.16). Catalysed by GTP cyclohydrolase IA: folE (CUP3940_1354); GTP cyclohydrolase I: CUP3940_0952.
Step 2: Formamidopyrimidine nucleoside triphosphate <=> 2,5-Diaminopyrimidine nucleoside triphosphate. Formamidopyrimidine nucleoside triphosphate + H2O <=> 2,5-Diaminopyrimidine nucleoside triphosphate + Formate (R05046, EC 3.5.4.16). Catalysed by GTP cyclohydrolase IA: folE; GTP cyclohydrolase I: CUP3940_0952.
Step 3: 2,5-Diaminopyrimidine nucleoside triphosphate <=> 2,5-Diamino-6-(5'-triphosphoryl-3',4'-trihydroxy-2'-oxopentyl)-amino-4-oxopyrimidine (R05048, EC 3.5.4.16). Catalysed by GTP cyclohydrolase IA: folE; GTP cyclohydrolase I: CUP3940_0952.
Step 4: 2,5-Diamino-6-(5'-triphosphoryl-3',4'-trihydroxy-2'-oxopentyl)-amino-4-oxopyrimidine <=> 7,8-Dihydroneopterin 3'-triphosphate. 7,8-Dihydroneopterin 3'-triphosphate + H2O <=> 2,5-Diamino-6-(5'-triphosphoryl-3',4'-trihydroxy-2'-oxopentyl)-amino-4-oxopyrimidine (R04639, EC 3.5.4.16). Catalysed by GTP cyclohydrolase IA: folE; GTP cyclohydrolase I: CUP3940_0952.
Step 5: 7,8-Dihydroneopterin 3'-triphosphate <=> 6-Carboxy-5,6,7,8-tetrahydropterin. 7,8-Dihydroneopterin 3'-triphosphate + H2O <=> 6-Carboxy-5,6,7,8-tetrahydropterin + Acetaldehyde + Triphosphate (R09959, EC 4.1.2.50). Catalysed by 6-pyruvoyltetrahydropterin/6-carboxytetrahydropterin synthase: queD (CUP3940_0349).
Step 6: 6-Carboxy-5,6,7,8-tetrahydropterin <=> 7-Carboxy-7-carbaguanine. 6-Carboxy-5,6,7,8-tetrahydropterin <=> 7-Carboxy-7-carbaguanine + Ammonia (R10002, EC 4.3.99.3). Catalysed by 7-carboxy-7-deazaguanine synthase: queE (CUP3940_0348).
Step 7: 7-Carboxy-7-carbaguanine <=> 7-Cyano-7-carbaguanine. 2 ATP + Ammonia + 7-Carboxy-7-carbaguanine <=> 2 AMP + 2 Diphosphate + 7-Cyano-7-carbaguanine (R09978, EC 6.3.4.20). Catalysed by 7-cyano-7-deazaguanine synthase: queC (CUP3940_1497).
Step 8: 7-Cyano-7-carbaguanine <=> 7-Aminomethyl-7-carbaguanine. 7-Aminomethyl-7-carbaguanine + 2 NADP+ <=> 7-Cyano-7-carbaguanine + 2 NADPH + 2 H+ (R07605, EC 1.7.1.13). Catalysed by 7-cyano-7-deazaguanine reductase: queF (CUP3940_0004).

[Reaction sequence 9]
Step 1: Phosphoenolpyruvate + D-Erythrose 4-phosphate <=> 2-Dehydro-3-deoxy-D-arabino-heptonate 7-phosphate. Phosphoenolpyruvate + D-Erythrose 4-phosphate + H2O <=> 2-Dehydro-3-deoxy-D-arabino-heptonate 7-phosphate + Orthophosphate (R01826, EC 2.5.1.54). Catalysed by 3-deoxy-7-phosphoheptulonate synthase: aroG (CUP3940_0942).
Step 2: 2-Dehydro-3-deoxy-D-arabino-heptonate 7-phosphate <=> 3-Dehydroquinate. 2-Dehydro-3-deoxy-D-arabino-heptonate 7-phosphate <=> 3-Dehydroquinate + Orthophosphate (R03083, EC 4.2.3.4). Catalysed by 3-dehydroquinate synthase: aroB (CUP3940_0561).
Step 3: 3-Dehydroquinate <=> 3-Dehydroshikimate. 3-Dehydroquinate <=> 3-Dehydroshikimate + H2O (R03084, EC 4.2.1.10). Catalysed by 3-dehydroquinate dehydratase II: aroD (CUP3940_0633).
Step 4: 3-Dehydroshikimate <=> Shikimate. Shikimate + NADP+ <=> 3-Dehydroshikimate + NADPH + H+ (R02413, EC 1.1.1.25). Catalysed by shikimate dehydrogenase: aroE (CUP3940_1049).
Step 5: Shikimate <=> Shikimate 3-phosphate. ATP + Shikimate <=> ADP + Shikimate 3-phosphate (R02412, EC 2.7.1.71). Catalysed by shikimate kinase: aroK (CUP3940_0242).
Step 6: Shikimate 3-phosphate <=> 5-O-(1-Carboxyvinyl)-3-phosphoshikimate. Phosphoenolpyruvate + Shikimate 3-phosphate <=> Orthophosphate + 5-O-(1-Carboxyvinyl)-3-phosphoshikimate (R03460, EC 2.5.1.19). Catalysed by 3-phosphoshikimate 1-carboxyvinyltransferase: aroA (CUP3940_0979).
Step 7: 5-O-(1-Carboxyvinyl)-3-phosphoshikimate <=> Chorismate. 5-O-(1-Carboxyvinyl)-3-phosphoshikimate <=> Chorismate + Orthophosphate (R01714, EC 4.2.3.5). Catalysed by chorismate synthase: aroC (CUP3940_0307).

[Reaction sequence 10]
Step 1: Oxaloacetate + Acetyl-CoA <=> Citrate. Citrate + CoA <=> Acetyl-CoA + H2O + Oxaloacetate (R00351, EC 2.3.3.1). Catalysed by citrate synthase: gltA (CUP3940_1562).
Step 2: Citrate <=> Isocitrate. Citrate <=> cis-Aconitate + H2O (R01325, EC 4.2.1.3). Catalysed by aconitate hydratase 2 / 2-methylisocitrate dehydratase: acnB (CUP3940_0777). Then: Isocitrate <=> cis-Aconitate + H2O (R01900, EC 4.2.1.3). Catalysed by aconitate hydratase 2 / 2-methylisocitrate dehydratase: acnB. Alternatively: Citrate <=> Isocitrate (R01324, EC 4.2.1.3). Catalysed by aconitate hydratase 2 / 2-methylisocitrate dehydratase: acnB.
Step 3: Isocitrate <=> 2-Oxoglutarate. Isocitrate + NADP+ <=> Oxalosuccinate + NADPH + H+ (R01899, EC 1.1.1.42). Catalysed by isocitrate dehydrogenase: icd (CUP3940_0788). Then: Oxalosuccinate <=> 2-Oxoglutarate + CO2 (R00268, EC 1.1.1.42). Catalysed by isocitrate dehydrogenase: icd. Alternatively: Isocitrate + NADP+ <=> 2-Oxoglutarate + CO2 + NADPH + H+ (R00267, EC 1.1.1.42). Catalysed by isocitrate dehydrogenase: icd.

[Reaction sequence 11]
Step 1: D-Fructose 6-phosphate <=> D-Glucosamine 6-phosphate. L-Glutamine + D-Fructose 6-phosphate <=> L-Glutamate + D-Glucosamine 6-phosphate (R00768, EC 2.6.1.16). Catalysed by glutamine---fructose-6-phosphate transaminase (isomerizing): glmS (CUP3940_1283).
Step 2: D-Glucosamine 6-phosphate <=> alpha-D-Glucosamine 1-phosphate. alpha-D-Glucosamine 1-phosphate <=> D-Glucosamine 6-phosphate (R02060, EC 5.4.2.10). Catalysed by phosphoglucosamine mutase: glmM (CUP3940_0926).
Step 3: alpha-D-Glucosamine 1-phosphate <=> N-Acetyl-alpha-D-glucosamine 1-phosphate. Acetyl-CoA + alpha-D-Glucosamine 1-phosphate <=> CoA + N-Acetyl-alpha-D-glucosamine 1-phosphate (R05332, EC 2.3.1.157). Catalysed by bifunctional UDP-N-acetylglucosamine pyrophosphorylase / glucosamine-1-phosphate N-acetyltransferase: glmU (CUP3940_0764).
Step 4: N-Acetyl-alpha-D-glucosamine 1-phosphate <=> UDP-N-acetyl-alpha-D-glucosamine. UTP + N-Acetyl-alpha-D-glucosamine 1-phosphate <=> Diphosphate + UDP-N-acetyl-alpha-D-glucosamine (R00416, EC 2.7.7.23). Catalysed by bifunctional UDP-N-acetylglucosamine pyrophosphorylase / glucosamine-1-phosphate N-acetyltransferase: glmU.
Step 5: UDP-N-acetyl-alpha-D-glucosamine <=> UDP-N-acetyl-3-(1-carboxyvinyl)-D-glucosamine. Phosphoenolpyruvate + UDP-N-acetyl-alpha-D-glucosamine <=> UDP-N-acetyl-3-(1-carboxyvinyl)-D-glucosamine + Orthophosphate (R00660, EC 2.5.1.7). Catalysed by UDP-N-acetylglucosamine 1-carboxyvinyltransferase: murA (CUP3940_0657).

This pathway is Metabolic pathways - Campylobacter upsaliensis.
KEGG pathway cux01100
Class: Pathway map
